Glycolysis / Gluconeogenesis in Streptococcus sp. FDAARGOS_520
Subsystem of 2420308.3 (emmamglass/PATHGENN), a genome-scale metabolic model of Streptococcus sp. FDAARGOS_520. It holds 27 reactions and 39 genes.
The model file names no subsystems; reactions are grouped by the subsystem or pathway that their identifiers have in BiGG, VMH, KEGG or MetaCyc, so a group may be only a fragment of its pathway.
Identifiers like sag:SAG0471 are KEGG genes, often of other species, which seem to stand in for this genome's matching genes.

1. ATP:alpha-D-glucose 6-phosphotransferase, EC 2.7.1.1, 2.7.1.2
   ALPHA-D-GLUCOSE + ATP ⇌ 6-O-phosphonato-alpha-D-glucopyranose + ADP + H+  (cytosol)
   Genes: sag:SAG0471 or myl:C3E77_01360 or fmo:C4N19_01680

2. RXN-6182, EC 5.3.1.9
   6-O-phosphonato-alpha-D-glucopyranose ⇌ 6-O-phosphonato-beta-D-fructofuranose  (cytosol)
   Genes: sag:SAG0402 or eio:H9L01_02140

3. 6-phosphofructokinase, EC 2.7.1.11
   ATP + 6-O-phosphonato-beta-D-fructofuranose ⇌ 1,6-di-O-phosphonato-beta-D-fructofuranose + ADP + H+  (cytosol)
   Genes: sag:SAG0940

4. 1,6-Diphosphofructose aldolase, EC 4.1.2.13
   1,6-di-O-phosphonato-beta-D-fructofuranose ⇌ Glycerone-phosphate + Glyceraldehyde3-phosphate  (cytosol)
   Genes: sag:SAG0127

5. Triosephosphate Isomerase, EC 5.3.1.1
   Glyceraldehyde3-phosphate ⇌ Glycerone-phosphate  (cytosol)
   Genes: sag:SAG0763

6. 3-phosphoglyceraldehyde dehydrogenase, EC 1.2.1.12, 1.2.1.59
   Glyceraldehyde3-phosphate + NAD + Phosphate ⇌ 1,3-Bisphospho-D-glycerate + NADH + H+  (cytosol)
   Genes: sag:SAG1768

7. 3-PGK, EC 2.7.2.3
   ATP + 3-Phosphoglycerate ⇌ ADP + 1,3-Bisphospho-D-glycerate  (cytosol)
   Genes: dsd:GD606_04755 or stg:MGAS15252_1445

8. D-glyceraldehyde 3-phosphate:NADP+ oxidoreductase, EC 1.2.1.9
   H2O + NADP + Glyceraldehyde3-phosphate ⇌ NADPH + 2 H+ + 3-Phosphoglycerate  (cytosol)
   Genes: sag:SAG0823

9. 2-Phospho-D-glycerate 2,3-phosphomutase, EC 5.4.2.1, 5.4.2.11, 5.4.2.12
   3-Phosphoglycerate ⇌ 2-Phospho-D-glycerate  (cytosol)
   Genes: fsm:CCS41_04070 or sag:SAG0764

10. 14-3-2-protein, EC 4.2.1.11
   2-Phospho-D-glycerate ⇌ H2O + Phosphoenolpyruvate  (cytosol)
   Genes: sag:SAG0628

11. ATP:pyruvate 2-O-phosphotransferase, EC 2.7.1.40
   ADP + Phosphoenolpyruvate + H+ ⇌ ATP + Pyruvate  (cytosol)
   Genes: sag:SAG0941

12. pyruvate dehydrogenase E1 component alpha subunit, EC 1.2.4.1, 2.2.1.6, 4.1.1.1
   Pyruvate + TPP + H+ → CO2 + 2-Hydroxyethyl-ThPP  (cytosol)
   Genes: san:gbs1265 or sag:SAG0879 or sag:SAG0878

13. 2-(alpha-Hydroxyethyl)thiamine diphosphate:lipoamide, EC 1.2.4.1
   Lipoamide + 2-Hydroxyethyl-ThPP ⇌ TPP + S-Acetyldihydrolipoamide  (cytosol)
   Genes: sag:SAG0879 or sag:SAG0878

14. DIHYDLIPACETRANS-RXN, EC 2.3.1.12
   Acetyl-CoA + Dihydrolipoamide ⇌ S-Acetyldihydrolipoamide + CoA  (cytosol)
   Genes: sag:SAG0880

15. (S)-Lactate:NAD+ oxidoreductase, EC 1.1.1.27
   L-Lactate + NAD ⇌ NADH + Pyruvate + H+  (cytosol)
   Genes: sag:SAG0959 or sag:SAG0128

16. D-fructose 1,6-diphosphatase, EC 3.1.3.11
   H2O + 1,6-di-O-phosphonato-beta-D-fructofuranose ⇌ Phosphate + 6-O-phosphonato-beta-D-fructofuranose  (cytosol)
   Genes: sag:SAG0516

17. ALCOHOL-DEHYDROG-RXN, EC 1.1.1.1, 1.1.1.71
   Ethanol + NAD ⇌ NADH + H+ + Acetaldehyde  (cytosol)
   Genes: std:SPPN_10495 or sag:SAG0053 or sag:SAG0428 or sag:SAG0054

18. Aldose 1-epimerase, EC 5.1.3.3
   D-Glucose ⇌ beta-D-Glucose  (cytosol)
   Genes: ssv:SSU98_0443 or cga:Celgi_3056

19. Glucokinase, EC 2.7.1.1, 2.7.1.2
   beta-D-Glucose + ATP ⇌ beta-D-Glucose 6-phosphate + ADP + H+  (cytosol)
   Genes: sag:SAG0471 or myl:C3E77_01360 or fmo:C4N19_01680

20. Salicin 6-phosphate glucohydrolase, EC 3.2.1.86
   Salicin-6P + H2O ⇌ Saligenin + beta-D-Glucose 6-phosphate  (cytosol)
   Genes: sagm:BSA_11720 or sof:NCTC11214_02786 or sag:SAG0791

21. Arbutin 6-phosphate glucohydrolase, EC 3.2.1.86
   Arbutin-6P + H2O ⇌ Quinol + beta-D-Glucose 6-phosphate  (cytosol)
   Genes: sagm:BSA_11720 or sof:NCTC11214_02786 or sag:SAG0791

22. Glucose-6-Phosphate Isomerase, EC 5.1.3.15, 5.3.1.9
   D-glucose-6-phosphate ⇌ beta-D-Glucose 6-phosphate  (cytosol)
   Genes: sag:SAG0402 or eio:H9L01_02140 or splb:SFPGR_17730

23. Glucose-6-Phosphate Isomerase, EC 5.3.1.9
   beta-D-Glucose 6-phosphate ⇌ D-fructose-6-phosphate  (cytosol)
   Genes: sag:SAG0402 or eio:H9L01_02140

24. Protein-N(pai)-phosphohistidine:sugar N(pai)-phosphotransferase, EC 2.7.1.69
   Ursin + Protein N-pros-phosphohistidine ⇌ Arbutin-6P + Protein histidine  (cytosol)
   Genes: cbei:LF65_00757

25. Protein-N(pai)-phosphohistidine:sugar N(pai)-phosphotransferase, EC 2.7.1.69
   Salicin + Protein N-pros-phosphohistidine ⇌ Salicin-6P + Protein histidine  (cytosol)
   Genes: cbei:LF65_00757

26. Enzyme N6-(Dihydrolipoyl)Lysine:Nad+ Oxidoreductase; Dihydrolipoyl Dehydrogenase, EC 1.8.1.4
   Dihydrolipoamide-E + NAD ⇌ Enzyme N6-(lipoyl)lysine + NADH + H+  (cytosol)
   Genes: sag:SAG0881 or oih:OB1415 or ckn:Calkro_1927

27. Phosphoglucomutase, EC 5.4.2.2, 5.4.2.5
   Glucose-1-phosphate ⇌ D-glucose-6-phosphate  (cytosol)
   Genes: sagm:BSA_11390 or stur:STURON_00823

Genes: sag:SAG0471, myl:C3E77_01360, fmo:C4N19_01680, sag:SAG1768, sag:SAG0940, sag:SAG0628, sagm:BSA_11720, sof:NCTC11214_02786, sag:SAG0791, dsd:GD606_04755, stg:MGAS15252_1445, std:SPPN_10495, sag:SAG0053, sag:SAG0428, sag:SAG0054, ssv:SSU98_0443, cga:Celgi_3056, san:gbs1265, sag:SAG0879, sag:SAG0878, fsm:CCS41_04070, sag:SAG0764, cbei:LF65_00757, sag:SAG0881, oih:OB1415, ckn:Calkro_1927, sag:SAG0402, eio:H9L01_02140, splb:SFPGR_17730, sag:SAG0880, sag:SAG0127, sag:SAG0959, sag:SAG0128, sag:SAG0763, sag:SAG0516, sag:SAG0941, sagm:BSA_11390, stur:STURON_00823, sag:SAG0823